One subsystem of AGORA2 Helicobacter pylori NQ392, a genome-scale metabolic model of Helicobacter pylori NQ392, version 2.01: 4 reactions and 4 genes.
Reactions are grouped by the subsystem they have in other AGORA2 strains.

reaction | equation | compartment | EC | gene rule | PMID
Retinol Dehydrogenase (All-Trans) | NAD+ + All-trans-Retinol ⇌ H+ + NADH + All-trans-Retinal | cytoplasm | 1.1.1.1, 1.1.1.105 | HPNQ392_RS03215 | -
Retinol Isomerase (11-Cis) | All-trans-Retinol ⇌ 11-cis-retinol | cytoplasm | 5.2.1.7 | WP_000160997.1 | -
Long-Chain-Alcohol O-Fatty-Acyltransferase | Palmitoyl-CoA (n-C16:0CoA) + 11-cis-retinol ⇌ 11-Cis-Retinyl-Palmitate + CoA | cytoplasm | 2.3.1.75, 2.3.1.76, 2.3.1.135 | HPNQ392_RS05800 or WP_001191504.1 | -
Acyl-CoA:retinol O-acyltransferase | Acyl coenzyme A + All-trans-Retinol ⇌ Retinyl Ester + CoA + H+ | cytoplasm | - | WP_001191504.1 or HPNQ392_RS05800 | -

Genes: HPNQ392_RS05800, WP_001191504.1, HPNQ392_RS03215, WP_000160997.1

Subsystem: Vitamin A metabolism